Lipids in an organism or community that the file does not name
Subsystem of Lplantarum.tcds.top4.gramPosN.cim8.manual (NoraBeier/cAAMsGEMs_of_SIHUMIx), a genome-scale metabolic model of an organism or community that the file does not name. It holds 12 reactions and 1 gene.
The model file names no subsystems; reactions are grouped by the subsystem or pathway that their identifiers have in BiGG, VMH, KEGG or MetaCyc, so a group may be only a fragment of its pathway.

1. Enoyl CoA hydratase  bacterial (ECOAH2c), EC 4.2.1.17
   2-Methylprop-2-enoyl-CoA + H2O ⇌ (S)-3-Hydroxyisobutyryl-CoA  (cytosol)

2. Fatty acid  CoA ligase  Iso C140 (FACOAL140_ISO)
   ATP + CoA + Fatty acid (Iso-C14:0) ⇌ AMP + Iso C140 CoA C35H58N7O17P3S1 + Diphosphate  (cytosol)

3. 1 acylglycerol 3 phosphate O acyltransferase (AGPATr_BS)
   1 Acyl sn glycerol 3 phsophate + 7 Iso C170 CoA C38H64N7O17P3S1 + 17 Anteiso C170 CoA C38H64N7O17P3S1 + Iso C140 CoA C35H58N7O17P3S1 + 20 Iso C150 CoA C36H60N7O17P3S1 + 34 Anteiso C150 CoA C36H60N7O17P3S1 + 5 Iso C160 CoA C37H62N7O17P3S1 + 10 Palmitoyl-CoA (n-C16:0CoA) + 3 Tetradecanoyl-CoA (n-C14:0CoA) + 3 Stearoyl-CoA (n-C18:0CoA) ⇌ 1 2 diacyl sn glycerol 3 phosphate + 100 CoA  (cytosol)

4. Phosphatidic acid phosphatase (PAP_BS)
   0.01 1 2 diacyl sn glycerol 3 phosphate + H2O → 0.01 1 2 diacylglycerol + Phosphate  (cytosol)

5. UDP glucosyltransferase  diglucosyl (UGT_BS)
   0.01 1 2 diacylglycerol + 2 UDPglucose → 0.01 Diglucosyl 1 2 diacylglycerol + 2 H+ + 2 UDP  (cytosol)

6. Glycerol 3 phosphate O acyltransferase (G3POA_BS)
   7 Iso C170 CoA C38H64N7O17P3S1 + 17 Anteiso C170 CoA C38H64N7O17P3S1 + Iso C140 CoA C35H58N7O17P3S1 + 20 Iso C150 CoA C36H60N7O17P3S1 + 34 Anteiso C150 CoA C36H60N7O17P3S1 + 5 Iso C160 CoA C37H62N7O17P3S1 + 100 Glycerol 3-phosphate + 10 Palmitoyl-CoA (n-C16:0CoA) + 3 Tetradecanoyl-CoA (n-C14:0CoA) + 3 Stearoyl-CoA (n-C18:0CoA) → 1 Acyl sn glycerol 3 phsophate + 100 CoA  (cytosol)

7. Fatty acid  CoA ligase  Iso C150 (FACOAL150_ISO)
   ATP + CoA + Fatty acid (Iso-C15:0) ⇌ AMP + Iso C150 CoA C36H60N7O17P3S1 + Diphosphate  (cytosol)

8. Fatty acid  CoA ligase  anteiso C150 (FACOAL150_anteiso)
   ATP + CoA + Fatty acid (Anteiso-C15:0) ⇌ AMP + Anteiso C150 CoA C36H60N7O17P3S1 + Diphosphate  (cytosol)

9. Fatty acid  CoA ligase  Iso C160 (FACOAL160_ISO)
   ATP + CoA + Fatty acid (iso-C16:0) ⇌ AMP + Iso C160 CoA C37H62N7O17P3S1 + Diphosphate  (cytosol)

10. Fatty acid  CoA ligase  Iso C170 (FACOAL170_ISO)
   ATP + CoA + Fatty acid (Iso-C17:0) ⇌ AMP + Iso C170 CoA C38H64N7O17P3S1 + Diphosphate  (cytosol)

11. Fatty acid  CoA ligase  anteiso C170 (FACOAL170_anteiso)
   ATP + CoA + Fatty acid (Anteiso-C17:0) ⇌ AMP + Anteiso C170 CoA C38H64N7O17P3S1 + Diphosphate  (cytosol)

12. B-ketoacyl synthetase (n-C14:0) (KAS2), EC 2.3.1.41
   Acetyl-CoA + 17 H+ + 6 Malonyl CoA + 12 NADPH → 6 CO2 + 7 CoA + 5 H2O + 12 NADP+ + Tetradecanoate (n-C14:0)  (cytosol)
   Genes: lcl_CP039121_1_prot_531